One subsystem of output_orthofinder_from_IAI1 (PaulineGHG/aucomana), a genome-scale metabolic model of an organism or community that the file does not name: 6 reactions and 6 genes.

1. IMP dehydrogenase
   NAD+ + IMP + H2O <-> XMP + NADH + H+  (cytosol)
   Genes: EC042_2709

2. bifunctional UDP-sugar hydrolase and 5'-nucleotidase
   XMP + H2O -> xanthosine + phosphate  (cytosol)
   Genes: (EC042_0703) or (EC042_0520)

3. ribonucleoside hydrolase 3
   xanthosine + H2O -> D-ribofuranose + xanthine  (cytosol)
   Genes: EC042_0032

4. xanthine dehydrogenase
   xanthine + H2O + NAD+ <-> urate + NADH + H+  (cytosol)
   Genes: (EC042_3077) or (EC042_3078)

5. ribonucleoside hydrolase 3
   inosine + H2O -> D-ribofuranose + hypoxanthine  (cytosol)
   Genes: EC042_0032

6. xanthine dehydrogenase
   hypoxanthine + NAD+ + H2O -> xanthine + NADH + H+  (cytosol)
   Genes: (EC042_3077) or (EC042_3078)

Genes: EC042_2709, EC042_0032, EC042_3077, EC042_3078, EC042_0703, EC042_0520

Subsystem: adenosine nucleotides degradation I